# De Novo Triacylglycerol Biosynthesis TG(18:1(9Z)/22:2(13Z,16Z)/18:3(9Z,12Z,15Z)) (SMP0022424, PW023299)

Organism: Homo sapiens
Category: Metabolite Pathway / Metabolic

## Summary
A triglyceride (TG, triacylglycerol, TAG, or triacylglyceride) is an ester derived from glycerol and three fatty acids. Triglycerides are the main constituents of body fat in humans and other animals, as well as vegetable fat. They are also present in the blood to enable the bidirectional transference of adipose fat and blood glucose from the liver, and are a major component of human skin oils. (Wikipedia) De novo biosynthesis of triglycerides is also known as the phosphatidic acid pathway, and it is mainly associated with the liver and adipose tissue. All membrane-localized enzymes are coloured dark green in the image. First, dihydroxyacetone phosphate (or glycerone phosphate) from glycolysis is used by the cytosolic enzyme glycerol-3-phosphate dehydrogenase [NAD(+)] to synthesize sn-glycerol 3-phosphate. Second, the mitochondrial outer membrane enzyme glycerol-3-phosphate acyltransferase esterifies an acyl-group to the sn-1 position of sn-glycerol 3-phosphate to form 1-acyl-sn-glycerol 3-phosphate (lysophosphatidic acid or LPA). The next three steps are localized to the endoplasmic reticulum membrane. The enzyme 1-acyl-sn-glycerol-3-phosphate acyltransferase converts LPA into phosphatidic acid (1,2-diacyl-sn-glycerol 3-phosphate) by esterifying an acyl-group to the sn-2 position of the glycerol backbone. Next, magnesium-dependent phosphatidate phosphatase catalyzes the conversion of phosphatidic acid into diacylglycerol. Last, the enzyme diacylglycerol O-acyltransferase synthesizes triacylglycerol from diacylglycerol and a fatty acyl-CoA.

## Proteins
Glycerol-3-phosphate acyltransferase 1, mitochondrial (GPAM, Q9HCL2); Glycerol-3-phosphate dehydrogenase [NAD(+)], cytoplasmic (GPD1, P21695); 1-acyl-sn-glycerol-3-phosphate acyltransferase alpha (AGPAT1, Q99943); Diacylglycerol O-acyltransferase 1 (DGAT1, O75907); Phosphatidate phosphatase LPIN1 (LPIN1, Q14693)

## Metabolites
Coenzyme A; DG(18:1(9Z)/22:2(13Z,16Z)/0:0); Dihydroxyacetone phosphate; Docosadienoyl-CoA; Glycerol 3-phosphate; Hydrogen Ion; LPA(18:1(9Z)/0:0); NAD; NADH; Oleoyl-CoA; PA(18:1(9Z)/22:2(13Z,16Z)); Phosphate; TG(18:1(9Z)/22:2(13Z,16Z)/18:3(9Z,12Z,15Z)); Water; alpha-Linolenoyl-CoA

## Reactions and transport
1. NADH + Dihydroxyacetone phosphate + Hydrogen Ion => NAD + Glycerol 3-phosphate; catalyst: Glycerol-3-phosphate dehydrogenase [NAD(+)], cytoplasmic (GPD1)
2. Oleoyl-CoA + Glycerol 3-phosphate => Coenzyme A + LPA(18:1(9Z)/0:0); catalyst: Glycerol-3-phosphate acyltransferase 1, mitochondrial (GPAM)
3. LPA(18:1(9Z)/0:0) + Docosadienoyl-CoA => Coenzyme A + PA(18:1(9Z)/22:2(13Z,16Z)); catalyst: 1-acyl-sn-glycerol-3-phosphate acyltransferase alpha (AGPAT1)
4. Water + PA(18:1(9Z)/22:2(13Z,16Z)) => DG(18:1(9Z)/22:2(13Z,16Z)/0:0) + Phosphate; catalyst: Phosphatidate phosphatase LPIN1 (LPIN1)
5. DG(18:1(9Z)/22:2(13Z,16Z)/0:0) + alpha-Linolenoyl-CoA => Coenzyme A + TG(18:1(9Z)/22:2(13Z,16Z)/18:3(9Z,12Z,15Z)); catalyst: Diacylglycerol O-acyltransferase 1 (DGAT1)

## Linked pathways
Glycolysis via Dihydroxyacetone phosphate

## References
PMID 18238778, PMID 21873652, PMID 16214399, PMID 8944226, PMID 24549054, PMID 7772607, PMID 14702039, PMID 17974005